tarmod3 (hongzhonglu/AlphaGEM): Fatty acid ester pathway
Organism: Saccharomyces cerevisiae S288C
19 reactions and 31 genes.

- acetyl-CoA + hexanol <=> CoA + hexyl acetate in the mitochondrion. alcohol acetyltransferase (hexanol) (EC 2.3.1.84), encoded by Q09710 or Q9C0Y8. KEGG R00627. added for FA ester pathways (PR #190)
- acetyl-CoA + ethanol => CoA + ethyl acetate in the mitochondrion. mitochondrial ethanol O-acetyltransferase (EC 2.3.1.268), encoded by Q9C0Y8. KEGG R11957. added for FA ester pathways (PR #190)
- 2-oxobutanoate + H+ => CO2 + propanal in the cytosol. pyruvate decarboxylase (aldedyde-forming) (EC 4.1.1.1), encoded by Q09737 or Q9P7P6 or O42873 or Q9P7P6 or Q92345. KEGG R00636. added for FA ester pathways (PR #190)
- H+ + NADH + propanal => NAD + propanol in the cytosol. aldehyde dehydrogenase (1-propanol, NAD) (EC 1.1.1.-, 1.1.1.1, 1.1.1.284), encoded by Q9P6I8 or O74540 or P78870 or P00332 or Q9P6I8 or P78870. KEGG R00754. added for FA ester pathways (PR #190)
- acetyl-CoA + propanol => CoA + propyl acetate in the cytosol. alcohol acetyltransferase (propanol) (EC 2.3.1.84), encoded by Q09710 or Q9C0Y8. added for FA ester pathways (PR #190)
- H+ + NADPH + propanal => NADP(+) + propanol in the cytosol. aldehyde dehydrogenase (1-propanol, NADP) (EC 1.1.1.-, 1.1.1.2), encoded by Q10494 or O59826 or O42888 or Q9P6I8 or P78870. added for FA ester pathways (PR #190)
- H2O + NAD + propanal <=> H+ + NADH + propionate in the cytosol. aldehyde dehydrogenase (EC 1.2.1.5), encoded by O59808 or Q9URW9. added for FA ester pathways (PR #190)
- H+ + NADH + propanal => NAD + propanol in the mitochondrion. aldehyde dehydrogenase (1-propanol, NAD) (EC 1.1.1.1), encoded by Q09669 or Q9P6I8 or P00332 or Q9P6I8 or P78870. added for FA ester pathways (PR #190)
- 4-methylthio-2-oxobutanoate + H+ <=> CO2 + methional in the cytosol. 2-oxo acid decarboxylase (EC 4.1.1.1), encoded by Q9Y7S6 or O94570 or P36605 or O14192 or O74548 or Q9US34 or Q9P7L5 or O13837 or O74542 or O42652 or O94431 or O94320 or O94431 or O94562. KEGG R00636. added for FA ester pathways (PR #190)
- H+ + NADH + methional => NAD + methionol in the cytosol. aldehyde dehydrogenase (methionol, NAD) (EC 1.1.1.-, 1.1.1.1, 1.1.1.284), encoded by Q9P6I8 or O74540 or P78870 or P00332 or Q9P6I8 or P78870. KEGG R00754. added for FA ester pathways (PR #190)
- acetyl-CoA + methionol => CoA + methionyl acetate in the cytosol. alcohol acetyltransferase (methionol) (EC 2.3.1.84), encoded by Q09710 or Q9C0Y8. added for FA ester pathways (PR #190)
- H+ + NADPH + methional => NADP(+) + methionol in the cytosol. aldehyde dehydrogenase (methionol, NADP) (EC 1.1.1.-, 1.1.1.2), encoded by Q10494 or O59826 or O42888 or Q9P6I8 or P78870. added for FA ester pathways (PR #190)
- H+ + NADH + methional => NAD + methionol in the mitochondrion. aldehyde dehydrogenase (methionol, NAD) (EC 1.1.1.1), encoded by Q09669 or Q9P6I8 or P00332 or Q9P6I8 or P78870. added for FA ester pathways (PR #190)
- 3-(4-hydroxyphenyl)pyruvate + H+ => CO2 + (4-hydroxyphenyl)acetaldehyde in the cytosol. pyruvate decarboxylase (hydroxy-phenyl) (EC 4.1.1.1), encoded by Q09737 or Q9P7P6 or O42873 or Q9P7P6 or Q92345. added for FA ester pathways (PR #190)
- H+ + NADH + (4-hydroxyphenyl)acetaldehyde => NAD + tyrosol in the cytosol. aldehyde dehydrogenase (tyrosol, NAD) (EC 1.1.1.-, 1.1.1.1, 1.1.1.284), encoded by Q9P6I8 or O74540 or P78870 or P00332 or Q9P6I8 or P78870. added for FA ester pathways (PR #190)
- acetyl-CoA + tyrosol => CoA + tyrosyl acetate in the cytosol. alcohol acetyltransferase (tyrosol) (EC 2.3.1.84), encoded by Q09710 or Q9C0Y8. added for FA ester pathways (PR #190)
- H+ + NADPH + (4-hydroxyphenyl)acetaldehyde => NADP(+) + tyrosol in the cytosol. aldehyde dehydrogenase (tyrosol, NADP) (EC 1.1.1.-, 1.1.1.2), encoded by Q10494 or O59826 or O42888 or Q9P6I8 or P78870. added for FA ester pathways (PR #190)
- H+ + NADH + (4-hydroxyphenyl)acetaldehyde => NAD + tyrosol in the mitochondrion. aldehyde dehydrogenase (tyrosol, NAD) (EC 1.1.1.1), encoded by Q09669 or Q9P6I8 or P00332 or Q9P6I8 or P78870. added for FA ester pathways (PR #190)
- ATP + CoA + propionate <=> AMP + diphosphate + propionyl-CoA in the compartment p. short-chain-fatty-acid-CoA ligase (propionate) (EC 6.2.1.3), encoded by Q9P7D7 or Q9P7D7 or O60135. added for FA ester pathways (PR #190)